One subsystem of Gut microbiome atlas model msp_0211, a genome-scale metabolic model of Mediterranea massiliensis (metagenomic species pangenome msp_0211): 79 reactions.
The model file names no subsystems; reactions are grouped by the subsystem or pathway that their identifiers have in BiGG, VMH, KEGG or MetaCyc, so a group may be only a fragment of its pathway.

- H2O + ATP → ADP + Phosphate + H+ in the cytosol. ATP phosphohydrolase (protein-secreting) (EC 3.6.1.3, 3.6.1.5, 3.6.1.8, 3.6.1.15, 3.6.3.1, 3.6.3.2, 3.6.3.3, 3.6.3.4, 3.6.3.5, 3.6.3.6, 3.6.3.7, 3.6.3.8, 3.6.3.9, 3.6.3.10, 3.6.3.11, 3.6.3.12, 3.6.3.14, 3.6.3.15, 3.6.3.16, 3.6.3.17, 3.6.3.18, 3.6.3.19, 3.6.3.20, 3.6.3.21, 3.6.3.22, 3.6.3.23, 3.6.3.24, 3.6.3.25, 3.6.3.26, 3.6.3.27, 3.6.3.28, 3.6.3.29, 3.6.3.30, 3.6.3.31, 3.6.3.32, 3.6.3.33, 3.6.3.34, 3.6.3.35, 3.6.3.36, 3.6.3.37, 3.6.3.38, 3.6.3.39, 3.6.3.40, 3.6.3.41, 3.6.3.42, 3.6.3.43, 3.6.3.44, 3.6.3.46, 3.6.3.47, 3.6.3.48, 3.6.3.49, 3.6.3.50, 3.6.3.51, 3.6.3.52, 3.6.3.53, 3.6.4.1, 3.6.4.2, 3.6.4.3, 3.6.4.4, 3.6.4.5, 3.6.4.6, 3.6.4.7, 3.6.4.8, 3.6.4.9, 3.6.4.10, 3.6.4.11, 3.6.1.-), no gene assigned.
- H2O + ATP → PPi + AMP in the cytosol. ATP pyrophosphohydrolase (EC 3.6.1.8), no gene assigned.
- ATP → PPi + cAMP in the cytosol. ATP pyrophosphate-lyase (cyclizing) (EC 4.6.1.1), no gene assigned.
- H2O + cAMP → AMP in the cytosol. Adenosine 3',5'-phosphate 5'-nucleotidohydrolase (EC 3.1.4.17), no gene assigned.
- H2O + AppppA → 2 ADP in the cytosol. P1,P4-Bis(5'-nucleosyl)-tetraphosphate nucleotidebisphosphohydrolase (EC 3.6.1.41), no gene assigned.
- ATP + AMP ⇌ 2 ADP in the cytosol. ATP:AMP phosphotransferase (EC 2.7.4.3), no gene assigned.
- ATP + CO2 + NH3 ⇌ ADP + H+ + Carbamoylphosphate in the cytosol. ATP:carbamate phosphotransferase (EC 2.7.2.2), no gene assigned.
- H2O + AMP ⇌ ribose-5-phosphate + Adenine in the cytosol. AMP phosphoribohydrolase (EC 3.2.2.4), no gene assigned.
- PRPP + Adenine → PPi + AMP in the cytosol. AMP:pyrophosphate phosphoribosyltransferase (EC 2.4.2.7, 2.4.2.8), no gene assigned.
- H2O + Adenosine ⇌ D-Ribose + Adenine in the cytosol. Adenosine ribohydrolase (EC 3.2.2.1, 3.2.2.7, 3.2.2.8), no gene assigned.
- H2O + Guanosine ⇌ D-Ribose + Guanine in the cytosol. Guanosine ribohydrolase (EC 3.2.2.1, 3.2.2.8), no gene assigned.
- H2O + Inosine ⇌ D-Ribose + HYXN in the cytosol. Inosine ribohydrolase (EC 3.2.2.1, 3.2.2.2, 3.2.2.8), no gene assigned.
- H2O + Xanthosine ⇌ D-Ribose + XAN in the cytosol. Xanthosine ribohydrolase (EC 3.2.2.1, 3.2.2.8), no gene assigned.
- H2O + NAD + HYXN ⇌ NADH + H+ + XAN in the cytosol. Xanthine:NAD+ oxidoreductase (EC 1.17.1.4, 1.1.1.204), no gene assigned.
- H2O + NAD + XAN → NADH + H+ + Urate in the cytosol. xanthine:NAD+ oxidoreductase (EC 1.17.1.4, 1.1.1.204), no gene assigned.
- PRPP + XAN → PPi + XMP in the cytosol. XMP:pyrophosphate phosphoribosyltransferase (EC 2.4.2.22, 2.4.2.8), no gene assigned.
- H2O + NAD + IMP ⇌ NADH + H+ + XMP in the cytosol. IMP:NAD+ oxidoreductase (EC 1.1.1.205), no gene assigned.
- ATP + NH3 + XMP ⇌ PPi + AMP + H+ + GMP in the cytosol. Xanthosine-5'-phosphate:ammonia ligase (AMP-forming) (EC 6.3.4.1, 6.3.5.2), no gene assigned.
- ATP + GMP ⇌ ADP + GDP in the cytosol. ATP:(d)GMP phosphotransferase (EC 2.7.4.8), no gene assigned.
- H2O + GMP → Phosphate + H+ + Guanosine in the cytosol. Guanosine 5'-monophosphate phosphohydrolase (EC 3.1.3.5, 3.1.3.5), no gene assigned.
- ATP + Guanosine → ADP + GMP in the cytosol. ATP:inosine 5'-phosphotransferase (EC 2.7.1.73), no gene assigned.
- Phosphate + H+ + Guanosine ⇌ Guanine + Ribose 1-phosphate in the cytosol. guanosine:orthophosphate ribosyltransferase (EC 2.4.2.1, 2.4.2.15), no gene assigned.
- PRPP + Guanine → PPi + GMP in the cytosol. GMP:pyrophosphate phosphoribosyltransferase (EC 2.4.2.7, 2.4.2.8, 2.4.2.22), no gene assigned.
- H2O + H+ + Guanine → NH3 + XAN in the cytosol. Guanine aminohydrolase (EC 3.5.4.3), no gene assigned.
- Phosphate + H+ + Xanthosine ⇌ XAN + Ribose 1-phosphate in the cytosol. Xanthosine:orthophosphate ribosyltransferase (EC 2.4.2.1), no gene assigned.
- Phosphate + H+ + Adenosine ⇌ Adenine + Ribose 1-phosphate in the cytosol. Adenosine:orthophosphate ribosyltransferase (EC 2.4.2.1), no gene assigned.
- Phosphate + H+ + Deoxyadenosine ⇌ Adenine + deoxyribose-1-phosphate in the cytosol. Deoxyadenosine:orthophosphate ribosyltransferase (EC 2.4.2.1, 2.4.2.4), no gene assigned.
- Phosphate + H+ + Deoxyguanosine ⇌ Guanine + deoxyribose-1-phosphate in the cytosol. Deoxyguanosine:orthophosphate ribosyltransferase (EC 2.4.2.1, 2.4.2.4), no gene assigned.
- Phosphate + H+ + Deoxyinosine ⇌ HYXN + deoxyribose-1-phosphate in the cytosol. Deoxyinosine:orthophosphate ribosyltransferase (EC 2.4.2.1, 2.4.2.4), no gene assigned.
- PRPP + HYXN → PPi + IMP in the cytosol. IMP:pyrophosphate phosphoribosyltransferase (EC 2.4.2.8), no gene assigned.
- H2O + IMP → Phosphate + H+ + Inosine in the cytosol. Inosine 5'-monophosphate phosphohydrolase (EC 3.1.3.5, 3.1.3.5), no gene assigned.
- ATP + Inosine → ADP + IMP in the cytosol. ATP:inosine 5'-phosphotransferase (EC 2.7.1.73), no gene assigned.
- H2O + IMP ⇌ FAICAR in the cytosol. IMP 1,2-hydrolase (decyclizing) (EC 3.5.4.10), no gene assigned.
- GTP + L-Aspartate + IMP ⇌ Phosphate + GDP + 2 H+ + Adenylosuccinate in the cytosol. IMP:L-aspartate ligase (GDP-forming) (EC 6.3.4.4), no gene assigned.
- Adenylosuccinate ⇌ AMP + Fumarate in the cytosol. N6-(1,2-Dicarboxyethyl)AMP AMP-lyase (EC 4.3.2.2), no gene assigned.
- SAICAR ⇌ Fumarate + AICAR in the cytosol. 1-(5'-Phosphoribosyl)-5-amino-4-(N-succinocarboxamide)-imidazole (EC 4.3.2.2), no gene assigned.
- 10-Formyltetrahydrofolate + AICAR → Tetrahydrofolate + FAICAR in the cytosol. 10-Formyltetrahydrofolate:5'-phosphoribosyl-5-amino-4- (EC 2.1.2.3), no gene assigned.
- Phosphate + H+ + Inosine ⇌ HYXN + Ribose 1-phosphate in the cytosol. inosine:orthophosphate ribosyltransferase (EC 2.4.2.1, 2.4.2.15), no gene assigned.
- H2O + ATP + L-Glutamine + XMP → PPi + AMP + L-Glutamate + H+ + GMP in the cytosol. Xanthosine-5'-phosphate:L-glutamine amido-ligase (AMP-forming) (EC 6.3.5.2), no gene assigned.
- H2O + XMP → Phosphate + H+ + Xanthosine in the cytosol. Xanthosine 5'-phosphate phosphohydrolase (EC 3.1.3.5, 3.1.3.5), no gene assigned.
- H2O + AMP → Phosphate + H+ + Adenosine in the cytosol. Adenosine 5'-monophosphate phosphohydrolase (EC 3.1.3.5, 3.1.3.5), no gene assigned.
- ATP + Adenosine → ADP + AMP in the cytosol. ATP:adenosine 5'-phosphotransferase (EC 2.7.1.20, 2.7.1.74), no gene assigned.
- ATP + GDP ⇌ ADP + GTP in the cytosol. ATP:nucleoside-diphosphate phosphatransferase (EC 2.7.4.6), no gene assigned.
- ATP + NDP ⇌ ADP + NTP in the cytosol. ATP:nucleoside-diphosphate phosphatransferase (EC 2.7.4.6), no gene assigned.
- H2O + GTP → PPi + GMP in the cytosol. Guanosine 5'-triphosphate pyrophosphohydrolase (EC 3.6.1.8, 3.6.1.19), no gene assigned.
- ATP + GTP → AMP + Guanosine 5'-triphosphate,3'-diphosphate in the cytosol. ATP:GTP 3'-pyrophosphotransferase (EC 2.7.6.5), no gene assigned.
- H2O + Guanosine 5'-triphosphate,3'-diphosphate → Phosphate + H+ + Guanosine 3',5'-bis(diphosphate) in the cytosol. Guanosine 3'-diphosphate 5'-triphosphate 5'-phosphohydrolase (EC 3.6.1.11, 3.6.1.40), no gene assigned.
- GDP + Phosphoenolpyruvate → Pyruvate + GTP in the cytosol. GTP:pyruvate O2-phosphotransferase (EC 2.7.1.40), no gene assigned.
- GTP → PPi + cGMP in the cytosol. GTP pyrophosphate-lyase (cyclizing) (EC 4.6.1.1, 4.6.1.2), no gene assigned.
- ATP + IDP ⇌ ADP + ITP in the cytosol. ATP:nucleoside-diphosphate phosphatransferase (EC 2.7.4.6), no gene assigned.
- H2O + ITP → PPi + IMP in the cytosol. Inosine 5'-triphosphate pyrophosphohydrolase (EC 3.6.1.8, 3.6.1.19), no gene assigned.
- H2O + ADPribose → AMP + ribose-5-phosphate in the cytosol. ADPribose ribophosphohydrolase (EC 3.6.1.13), no gene assigned.
- H2O + L-Glutamine + PRPP → PPi + L-Glutamate + 5-Phosphoribosylamine in the cytosol. 5-Phosphoribosylamine:pyrophosphate phosphoribosyltransferase (EC 2.4.2.14), no gene assigned.
- ATP + Glycine + 5-Phosphoribosylamine → ADP + Phosphate + H+ + GAR in the cytosol. 5-Phospho-D-ribosylamine:glycine ligase (ADP-forming) (EC 6.3.4.13), no gene assigned.
- 10-Formyltetrahydrofolate + GAR → H+ + Tetrahydrofolate + N-Formyl-GAR in the cytosol. 10-Formyltetrahydrofolate:5'-phosphoribosylglycinamide (EC 2.1.2.2), no gene assigned.
- H2O + ATP + L-Glutamine + N-Formyl-GAR → ADP + Phosphate + L-Glutamate + H+ + 5'-Phosphoribosylformylglycinamidine in the cytosol. 5'-Phosphoribosylformylglycinamide:L-glutamine amido-ligase (EC 6.3.5.3), no gene assigned.
- ATP + 5'-Phosphoribosylformylglycinamidine ⇌ ADP + Phosphate + H+ + AIR in the cytosol. 2-(Formamido)-N1-(5-phosphoribosyl)acetamidine cyclo-ligase (EC 6.3.3.1), no gene assigned.
- H2O + XTP → PPi + XMP in the cytosol. XTP pyrophosphohydrolase (EC 3.6.1.19), no gene assigned.
- ATP + dIDP ⇌ ADP + dITP in the cytosol. ATP:nucleoside-diphosphate phosphatransferase (EC 2.7.4.6), no gene assigned.
- H2O + dITP → PPi + dIMP in the cytosol. 2'-Deoxyinosine-5'-triphosphate pyrophosphohydrolase (EC 3.6.1.19), no gene assigned.
- H2O + 2',3'-Cyclic AMP → 3'-AMP in the cytosol. 2',3'-Cyclic AMP 3'-nucleotidohydrolase (EC 3.1.4.16), no gene assigned.
- H2O + 3'-AMP → Phosphate + H+ + Adenosine in the cytosol. 3'-Adenosine monophosphate phosphohydrolase (EC 3.1.3.6), no gene assigned.
- PRPP + 5-Amino-4-imidazolecarboxyamide → PPi + AICAR in the cytosol. 1-(5'-Phosphoribosyl)-5-amino-4-imidazolecarboxamide:pyrophosphate (EC 2.4.2.7), no gene assigned.
- ATP + L-Aspartate + 5'-Phosphoribosyl-4-carboxy-5-aminoimidazole → ADP + Phosphate + 2 H+ + SAICAR in the cytosol. 1-(5-Phosphoribosyl)-5-amino-4-carboxyimidazole:L-aspartate ligase (EC 6.3.2.6), no gene assigned.
- H2O + 2',3'-Cyclic GMP → Gp in the cytosol. 2',3'-Cyclic GMP 3'-nucleotidohydrolase (EC 3.1.4.16), no gene assigned.
- H2O + Gp → Phosphate + H+ + Guanosine in the cytosol. Guanosine 3'-phosphate phosphohydrolase (EC 3.1.3.6), no gene assigned.
- H2O + 5-Hydroxyisourate → H+ + 5-Hydroxy-2-oxo-4-ureido-2,5-dihydro-1H-imidazole-5-carboxylate in the cytosol. 5-Hydroxyisourate amidohydrolase (EC 3.5.2.17), no gene assigned.
- 5'-Phosphoribosyl-4-carboxy-5-aminoimidazole → H+ + 5-phosphoribosyl-5-carboxyaminoimidazole in the cytosol. 5-carboxyamino-1-(5-phospho-D-ribosyl)imidazole carboxymutase (EC 5.4.99.18), no gene assigned.
- GDP + trdrd → H2O + dGDP + trdox in the cytosol. Ribonucleotide reductase: GDP (EC 1.17.4.1), no gene assigned.
- ATP + dGDP ⇌ ADP + dGTP in the cytosol. ATP:nucleoside-diphosphate phosphatransferase (EC 2.7.4.6), no gene assigned.
- H2O + dGTP → PPi + dGMP in the cytosol. 2'-Deoxyguanosine 5'-triphosphate pyrophosphohydrolase (EC 3.6.1.19), no gene assigned.
- H2O + dGMP → Phosphate + H+ + Deoxyguanosine in the cytosol. 2'-Deoxyguanosine 5'-monophosphate phosphohydrolase (EC 3.1.3.5, 3.1.3.5), no gene assigned.
- H+ + Deoxyguanosine + Triphosphate → H2O + dGTP in the cytosol. dGTP triphosphohydrolase (EC 3.1.5.1), no gene assigned.
- ATP + dGMP ⇌ ADP + dGDP in the cytosol. ATP:(d)GMP phosphotransferase (EC 2.7.4.12, 2.7.4.8), no gene assigned.
- Phosphoenolpyruvate + dGDP → Pyruvate + dGTP in the cytosol. dATP:pyruvate O2-phosphotransferase (EC 2.7.1.40), no gene assigned.
- GTP + trdrd → H2O + dGTP + trdox in the cytosol. Ribonucleotide reductase: GTP (EC 1.17.4.2), no gene assigned.
- H2O + 3-phosphoadenylylsulfate → Adenosine 3-5-bisphosphate + Sulfate + H+ in the cytosol. 3'-Phosphoadenylylsulfate nucleotidohydrolase (EC 3.6.1.9, 3.6.2.2), no gene assigned.
- ATP + Sulfate + H+ → PPi + APS in the cytosol. ATP:sulfate adenylyltransferase (EC 2.7.7.4), no gene assigned.
- ATP + APS → ADP + 3-phosphoadenylylsulfate in the cytosol. ATP:adenylylsulfate 3'-phosphotransferase (EC 2.7.1.25), no gene assigned.

Subsystem: Purine metabolism